Glycerophospholipid metabolism - Devosia sp. I507
KEGG pathway dei00564
Organism: Devosia sp. I507 (Prokaryotes > Bacteria > Alphaproteobacteria > Devosia)
The steps and any description are KEGG's general ones. This genome's genes are matched to them by orthology.
Class: Metabolism > Lipid metabolism

Reactions:
  Phosphatidate => CDP-diacylglycerol. CTP + Phosphatidate <=> Diphosphate + CDP-diacylglycerol (R01799, EC 2.7.7.41). Catalysed by phosphatidate cytidylyltransferase: C4375_18090.
  sn-Glycero-3-phosphocholine => sn-Glycerol 3-phosphate + Choline. sn-Glycero-3-phosphocholine + H2O <=> Choline + sn-Glycerol 3-phosphate (R01030, EC 3.1.4.46). Catalysed by glycerophosphoryl diester phosphodiesterase: C4375_02080, C4375_10460, C4375_12030, C4375_19090.
  sn-Glycerol 3-phosphate <=> Glycerone phosphate. sn-Glycerol 3-phosphate + NAD+ <=> Glycerone phosphate + NADH + H+ (R00842, EC 1.1.1.94). Catalysed by glycerol-3-phosphate dehydrogenase (NAD(P)+): C4375_09225.
  1-Acyl-sn-glycerol 3-phosphate => Phosphatidate. Phosphatidate + CoA <=> 1-Acyl-sn-glycerol 3-phosphate + Acyl-CoA (R02241, EC 2.3.1.51). Catalysed by 1-acyl-sn-glycerol-3-phosphate acyltransferase: C4375_09100.
  sn-Glycerol 3-phosphate <=> Glycerone phosphate. sn-Glycerol 3-phosphate + NADP+ <=> Glycerone phosphate + NADPH + H+ (R00844, EC 1.1.1.94). Catalysed by glycerol-3-phosphate dehydrogenase (NAD(P)+): C4375_09225.
  sn-Glycerol 3-phosphate <=> Glycerone phosphate. sn-Glycerol 3-phosphate + FAD <=> Glycerone phosphate + FADH2 (R00848, EC 1.1.5.3). Catalysed by glycerol-3-phosphate dehydrogenase: C4375_03395.
  sn-Glycerol 3-phosphate => 1-Acyl-sn-glycerol 3-phosphate. Acyl phosphate + sn-Glycerol 3-phosphate <=> 1-Acyl-sn-glycerol 3-phosphate + Orthophosphate (R12241, EC 2.3.1.275). Catalysed by acyl phosphate:glycerol-3-phosphate acyltransferase: C4375_17510.
  sn-Glycero-3-phosphoethanolamine => Ethanolamine + sn-Glycerol 3-phosphate. sn-Glycero-3-phosphoethanolamine + H2O <=> Ethanolamine + sn-Glycerol 3-phosphate (R01470, EC 3.1.4.46). Catalysed by glycerophosphoryl diester phosphodiesterase: C4375_02080, C4375_10460, C4375_12030, C4375_19090.
  CDP-diacylglycerol => Phosphatidylglycerophosphate. CDP-diacylglycerol + sn-Glycerol 3-phosphate <=> CMP + Phosphatidylglycerophosphate (R01801, EC 2.7.8.5). Catalysed by CDP-diacylglycerol---glycerol-3-phosphate 3-phosphatidyltransferase: pgsA (C4375_13525).
  Phosphatidylglycerol => Cardiolipin. 2 Phosphatidylglycerol <=> Cardiolipin + Glycerol (R07390, EC 2.7.8.-). Catalysed by cardiolipin synthase A/B: cls (C4375_18660).

Other genes on the map:
  C4375_09995: alpha/beta hydrolase [K01048; EC 3.1.1.5]
